Path2Models BMID000000140478: Tyrosine metabolism
Organism: Coxiella burnetii (strain RSA 331 / Henzerling II)
8 reactions and 2 genes.
The model assigns no subsystems; reactions are grouped by the KEGG pathway of their KEGG reaction, so a group may be only a fragment of its pathway. Arrows are two-way because the pipeline did not curate directions.

1. L-tyrosine:2-oxoglutarate aminotransferase, EC 2.6.1.1, 2.6.1.5, 2.6.1.57, 2.6.1.9
   2-oxoglutarate + L-tyrosine zwitterion ⇌ 3-(4-hydroxyphenyl)pyruvate + L-glutamate  (intracellular)
   Genes: COXBURSA331_A0630
   KEGG R00734

2. L-Tyrosine:oxygen oxidoreductase (deaminating), EC 1.4.3.2
   H(+) + H2O + dioxygen + L-tyrosine zwitterion ⇌ H(+) + NH4(+) + 3-(4-hydroxyphenyl)pyruvate + hydrogen peroxide  (intracellular)
   Genes: COXBURSA331_A0630
   KEGG R00729

3. L-tyrosine:pyruvate aminotransferase, EC 2.6.1.58
   pyruvate + L-tyrosine zwitterion ⇌ 3-(4-hydroxyphenyl)pyruvate + L-alanine zwitterion  (intracellular)
   Genes: COXBURSA331_A0630
   KEGG R09254

4. L-Normetanephrine:oxygen oxidoreductase (deaminating) (copper-containing), EC 1.4.3.4
   H2O + dioxygen + L-Normetanephrine ⇌ NH4(+) + 3-methoxy-4-hydroxyphenylglycolaldehyde + hydrogen peroxide  (intracellular)
   Genes: MetaCyc_GI0X_2042_MONOMER
   KEGG R04893

5. L-Metanephrine:oxygen oxidoreductase (deaminating) (flavin-containing), EC 1.4.3.4
   H(+) + H2O + dioxygen + Metanephrine ⇌ H(+) + 3-methoxy-4-hydroxyphenylglycolaldehyde + hydrogen peroxide + methylammonium  (intracellular)
   Genes: MetaCyc_GI0X_2042_MONOMER
   KEGG R04894

6. 4-[(1R)-1-Hydroxy-2-(methylamino)ethyl]-1,2-benzenediol:oxygen oxidoreductase(deaminating)(flavin-containing), EC 1.4.3.4
   H2O + R-adrenaline + dioxygen ⇌ 3,4-dihydroxymandelaldehyde + hydrogen peroxide + methylammonium  (intracellular)
   Genes: MetaCyc_GI0X_2042_MONOMER
   KEGG R02919

7. 4-[(1R)-2-Amino-1-hydroxyethyl]-1,2-benzenediol:oxygen oxidoreductase(deaminating)(flavin-containing), EC 1.4.3.4
   H(+) + H2O + dioxygen + noradrenaline ⇌ H(+) + NH4(+) + 3,4-dihydroxymandelaldehyde + hydrogen peroxide  (intracellular)
   Genes: MetaCyc_GI0X_2042_MONOMER
   KEGG R02532

8. 4-(2-Aminoethyl)-1,2-benzenediol:oxygen oxidoreductase(deaminating)(flavin-containing), EC 1.4.3.21, 1.4.3.4, 1.4.3.6, 1.4.9.2
   H2O + dopamine + dioxygen ⇌ 3,4-dihydroxyphenylacetaldehyde + NH4(+) + hydrogen peroxide  (intracellular)
   Genes: MetaCyc_GI0X_2042_MONOMER
   KEGG R04300